One subsystem of AGORA2 Escherichia coli KTE135, a genome-scale metabolic model of Escherichia coli KTE135, version 2.01: 29 reactions and 33 genes.

- chorismate + L-glutamine → 4-amino-4-deoxychorismate + L-glutamate in the cytosol. 4-amino-4-deoxychorismate synthase (EC 2.6.1.85), encoded by 1182718.3.3633_22.peg or 1182718.3.761_21.peg.
- 4-amino-4-deoxychorismate → 4-Aminobenzoate + proton + Pyruvate in the cytosol. 4-aminobenzoate synthase (EC 4.1.3.38), encoded by 1182718.3.2911.peg.
- 2-Amino-4-hydroxy-6-hydroxymethyl-7,8-dihydropteridine + 4-Aminobenzoate → Dihydropteroate + Water in the cytosol. dihydropteroate synthase (EC 2.5.1.15), encoded by (A1YM_RS18895 or WP_000764731.1) or WP_000445231.1.
- ATP + Dihydropteroate + L-glutamate → ADP + 7,8-Dihydrofolate + proton + hydrogenphosphate in the cytosol. dihydrofolate synthase (EC 6.3.2.12), encoded by 1182718.3.4190_11_19.peg.
- 7,8-Dihydrofolate + Nicotinamide adenine dinucleotide phosphate ⇌ Folate + Nicotinamide adenine dinucleotide phosphate - reduced in the cytosol. dihydrofolate reductase (EC 1.5.1.3), encoded by A1YM_RS05310 or (A1YM_RS12810 or WP_000624375.1).
- 7,8-Dihydrofolate + proton + Nicotinamide adenine dinucleotide phosphate - reduced ⇌ Nicotinamide adenine dinucleotide phosphate + 5,6,7,8-Tetrahydrofolate in the cytosol. Dihydrofolate Reductase (EC 1.5.1.3), encoded by 1182718.3.1862_12.peg.
- 5-formyltetrahydrofolate(2-) + L-glutamate ⇌ proton + N-Formyl-L-glutamate + 5,6,7,8-Tetrahydrofolate in the cytosol. 5-Formyltetrahydrofolate:L-glutamate N-formiminotransferase, encoded by WP_000004454.1 or A1YM_RS18395.
- ATP + L-glutamate + 5,6,7,8-Tetrahydrofolate → ADP + proton + hydrogenphosphate + Tetrahydrofolyl-[Glu](2) in the cytosol. TetrahydrofolateL-glutamate gamma-ligase (ADP-forming) (EC 6.3.2.17), encoded by 1182718.3.4190_11_19.peg.
- 5-Formiminotetrahydrofolate + L-glutamate ⇌ N-Formimidoyl-L-glutamate + proton + 5,6,7,8-Tetrahydrofolate in the cytosol. Glutamate formiminotransferase (EC 2.1.2.5) @ Glutamate formyltransferase, encoded by WP_000004454.1 or A1YM_RS18395.
- Glycine + Nicotinamide adenine dinucleotide + 5,6,7,8-Tetrahydrofolate → Carbon dioxide + 5,10-Methylenetetrahydrofolate + Nicotinamide adenine dinucleotide - reduced + Ammonium in the cytosol. Glycine Cleavage System (EC 2.1.2.10), encoded by WP_000173474.1 or A1YM_RS00470 or WP_001028614.1.
- 5-Methyltetrahydrofolate + Nicotinamide adenine dinucleotide phosphate ⇌ 2 proton + 5,10-Methylenetetrahydrofolate + Nicotinamide adenine dinucleotide phosphate - reduced in the cytosol. methylenetetrahydrofolate reductase NADPH2 (EC 1.5.1.20), encoded by A1YM_RS15160 or WP_000007523.1.
- 5,10-Methylenetetrahydrofolate + Nicotinamide adenine dinucleotide phosphate ⇌ 5,10-Methenyltetrahydrofolate + Nicotinamide adenine dinucleotide phosphate - reduced in the cytosol. Methylenetetrahydrofolate Dehydrogenase (NADP) (EC 1.5.1.5), encoded by A1YM_RS10370 and A1YM_RS10370.
- 5-formyltetrahydrofolate(2-) + proton ⇌ Water + 5,10-Methenyltetrahydrofolate in the cytosol. aminomethyltransferase, encoded by A1YM_RS00470 or WP_001028614.1 or WP_000173474.1.
- Water + 5,10-Methenyltetrahydrofolate ⇌ 10-Formyltetrahydrofolate + proton in the cytosol. Methenyltetrahydrofolate Cyclohydrolase (EC 3.5.4.9), encoded by A1YM_RS10370 and A1YM_RS10370.
- 10-Formyltetrahydrofolate + ATP + 4 L-glutamate → 10-formyltetrahydrofolate-[Glu](5) + ADP + 3 Water + proton + hydrogenphosphate in the cytosol. Folylpolyglutamate Synthetase (10Fthf) (EC 6.3.2.17), encoded by A1YM_RS01565 and A1YM_RS01565.
- 10-Formyltetrahydrofolate + Water → Formate + proton + 5,6,7,8-Tetrahydrofolate in the cytosol. formyltetrahydrofolate deformylase (EC 3.5.1.10), encoded by WP_000555849.1 or A1YM_RS07165.
- N2-Formyl-N1-(5-phospho-D-ribosyl)glycinamide + 2 proton + 5,6,7,8-Tetrahydrofolate ⇌ N1-(5-Phospho-D-ribosyl)glycinamide + Water + 5,10-Methenyltetrahydrofolate in the cytosol. rxn03005, encoded by A1YM_RS00470 or WP_001028614.1 or WP_000173474.1.
- 2-Amino-4-hydroxy-6-hydroxymethyl-7,8-dihydropteridine diphosphate + 4-Aminobenzoate → Dihydropteroate + Diphosphate in the cytosol. dihydropteroate synthase (EC 2.5.1.15), encoded by 1182718.3.601.peg.
- 7,8-dihydroneopterin 3-triphosphate(4-) + 3 Water → Dihydroneopterin + 2 proton + 3 hydrogenphosphate in the cytosol. alkaline phosphatase (Dihydroneopterin) (EC 3.1.3.1), encoded by A1YM_RS11090 or WP_001597650.1.
- Dihydroneopterin → 2-Amino-4-hydroxy-6-hydroxymethyl-7,8-dihydropteridine + glycolaldehyde in the cytosol. dihydroneopterin aldolase (EC 4.1.2.25), encoded by 1182718.3.477_7.peg.
- 2-Amino-4-hydroxy-6-hydroxymethyl-7,8-dihydropteridine + ATP → 2-Amino-4-hydroxy-6-hydroxymethyl-7,8-dihydropteridine diphosphate + AMP + proton in the cytosol. 2-amino-4-hydroxy-6-hydroxymethyldihydropteridine diphosphokinase (EC 2.7.6.3), encoded by 1182718.3.1957.peg.
- meso-2,6-Diaminoheptanedioate + Water + Nicotinamide adenine dinucleotide phosphate ⇌ proton + L-2-Amino-6-oxopimelate + Nicotinamide adenine dinucleotide phosphate - reduced + Ammonium in the cytosol. Meso-diaminopimelate D-dehydrogenase (EC 1.4.1.16), encoded by 1182718.3.232.peg.
- 7,8-dihydroneopterin 3-triphosphate(4-) + Water → Dihydroneopterin monophosphate + proton + Diphosphate in the cytosol. Dihydroneopterin triphosphate pyrophosphatase (EC 3.6.1.-), no gene assigned.
- Dihydroneopterin monophosphate + Water → Dihydroneopterin + hydrogenphosphate in the cytosol. Dihydroneopterin monophosphate dephosphorylase (EC 3.6.1.-), no gene assigned.
- 5-formyltetrahydrofolate(2-) + ATP → ADP + 5,10-Methenyltetrahydrofolate + hydrogenphosphate in the cytosol. 5-Formethyltetrahydrofolate Cyclo-Ligase (EC 6.3.3.2), encoded by WP_000192748.1 or A1YM_RS20275.
- GTP + Water → Formamidopyrimidine nucleoside triphosphate in the cytosol. GTP 7, 8-8, 9-Dihydrolase (EC 3.5.4.16), encoded by A1YM_RS02315 or (WP_001065695.1 or A1YM_RS16550).
- Formamidopyrimidine nucleoside triphosphate + Water → 2,5-Diaminopyrimidine nucleoside triphosphate + Formate + proton in the cytosol. Formamidopyrimidine Nucleoside Triphosphate 7, 8-8, 9-Dihydrolase (EC 3.5.4.16), encoded by A1YM_RS02315 or (WP_001065695.1 or A1YM_RS16550).
- 2,5-Diaminopyrimidine nucleoside triphosphate → 2,5-Diamino-6-(5-triphosphoryl-3,4-trihydroxy-2-oxopentyl)- amino-4-oxopyrimidine in the cytosol. GTP 7, 8-8, 9-Dihydrolase (EC 3.5.4.16), encoded by A1YM_RS02315 or (A1YM_RS16550 or WP_001065695.1).
- 7,8-dihydroneopterin 3-triphosphate(4-) + Water → 2,5-Diamino-6-(5-triphosphoryl-3,4-trihydroxy-2-oxopentyl)- amino-4-oxopyrimidine in the cytosol. 2-Amino-4-Hydroxy-6- (Erythro-1, 2, 3-Trihydroxypropyl) Dihydropteridine Triphosphate 7, 8-8, 9-Dihydrolase (EC 3.5.4.16), encoded by A1YM_RS02315 or (WP_001065695.1 or A1YM_RS16550).

Subsystem: Folate metabolism